Pentose phosphate pathway in Lactiplantibacillus plantarum
Subsystem of Lactobacillus plantarum strain RI-191 (Tjmoutinho/Lactobacillus), a genome-scale metabolic model of Lactiplantibacillus plantarum. It holds 13 reactions and 20 genes.
The model file names no subsystems; reactions are grouped by the subsystem or pathway that their identifiers have in BiGG, VMH, KEGG or MetaCyc, so a group may be only a fragment of its pathway.

1. ATP:D-ribose 5-phosphotransferase (rxn00772_c), EC 2.7.1.15
   ATP + D-Ribose ⇌ ADP + H+ + ribose-5-phosphate  (cytosol)
   Genes: 1590_._621_._peg_._1407 or 1590_._621_._peg_._340

2. ATP:D-ribose-5-phosphate diphosphotransferase (rxn00770_c), EC 2.7.6.1
   ATP + ribose-5-phosphate ⇌ AMP + H+ + PRPP  (cytosol)
   Genes: 1590_._621_._peg_._1158 or 1590_._621_._peg_._2110

3. Sedoheptulose-7-phosphate:D-glyceraldehyde-3-phosphate glycolaldehyde transferase (rxn01200_c), EC 2.2.1.1
   Glyceraldehyde3-phosphate + Sedoheptulose7-phosphate ⇌ ribose-5-phosphate + D-Xylulose5-phosphate  (cytosol)
   Genes: 1590_._621_._peg_._296 or 1590_._621_._peg_._803

4. D-Ribose 1,5-phosphomutase (rxn00778_c), EC 5.4.2.2, 5.4.2.7
   Ribose 1-phosphate ⇌ ribose-5-phosphate  (cytosol)
   Genes: 1590_._621_._peg_._2579 or 1590_._621_._peg_._3016

5. D-Ribulose-5-phosphate 3-epimerase (rxn01116_c), EC 5.1.3.1
   D-Ribulose5-phosphate ⇌ D-Xylulose5-phosphate  (cytosol)
   Genes: 1590_._621_._peg_._298 or 1590_._621_._peg_._939

6. D-Xylulose 5-phosphate D-glyceraldehyde-3-phosphate-lyase (adding phosphate; acetyl-phosphate-forming) (rxn01187_c), EC 4.1.2.22, 4.1.2.9
   Phosphate + D-Xylulose5-phosphate → H2O + Glyceraldehyde3-phosphate + Acetylphosphate  (cytosol)
   Genes: 1590_._621_._peg_._1736 or 1590_._621_._peg_._309

7. sedoheptulose-7-phosphate:D-glyceraldehyde-3-phosphate glyceronetransferase (rxn01333_c), EC 2.2.1.2
   Glyceraldehyde3-phosphate + Sedoheptulose7-phosphate ⇌ D-fructose-6-phosphate + D-Erythrose4-phosphate  (cytosol)
   Genes: 1590_._621_._peg_._1779 or 1590_._621_._peg_._297

8. ATP:2-dehydro-3-deoxy-D-gluconate 6-phosphotransferase (rxn01123_c), EC 2.7.1.178, 2.7.1.45
   ATP + 2-keto-3-deoxygluconate ⇌ ADP + H+ + 2-Keto-3-deoxy-6-phosphogluconate  (cytosol)
   Genes: 1590_._621_._peg_._1941

9. Deoxyribokinase (rxn01987_c), EC 2.7.1.15
   ADP + H+ + deoxyribose-5-phosphate ⇌ ATP + Thyminose  (cytosol)
   Genes: 1590_._621_._peg_._1407 or 1590_._621_._peg_._340

10. ATP:D-Gluconate 6-phosphotransferase (rxn01275_c), EC 2.7.1.12
   ATP + GLCN ⇌ ADP + H+ + 6-Phospho-D-gluconate  (cytosol)
   Genes: 1590_._621_._peg_._2333 or 1590_._621_._peg_._2333

11. 6-Phospho-D-gluconate:NADP+ 2-oxidoreductase (decarboxylating) (rxn01115_c), EC 1.1.1.351, 1.1.1.44
   NADP + 6-Phospho-D-gluconate → NADPH + CO2 + D-Ribulose5-phosphate  (cytosol)
   Genes: 1590_._621_._peg_._1011 or 1590_._621_._peg_._2334

12. beta-D-Glucose-6-phosphate:NADP+ 1-oxoreductase (rxn01975_c), EC 1.1.1.49
   NADP + beta-D-Glucose 6-phosphate ⇌ NADPH + H+ + 6-phospho-D-glucono-1-5-lactone  (cytosol)
   Genes: 1590_._621_._peg_._1716

13. 6-Phospho-D-glucono-1,5-lactone lactonohydrolase (rxn01476_c), EC 3.1.1.31
   H2O + 6-phospho-D-glucono-1-5-lactone → H+ + 6-Phospho-D-gluconate  (cytosol)
   Genes: 1590_._621_._peg_._179